Galactose metabolism in Streptococcus pneumoniae GA47976
Subsystem of AGORA2 Streptococcus pneumoniae GA47976, a genome-scale metabolic model of Streptococcus pneumoniae GA47976, version 2.01. It holds 10 reactions and 11 genes.

reaction | equation | compartment | EC | gene rule | PMID
6PGALSZ: 6-phospho-beta-galactosidase | H2O + Lactose 6-phosphate <=> 6-Phospho-D-galactose + D-glucose | cytosol | 3.2.1.85 | - | -
6PGALSZ2i: 6-phospho-beta-galactosidase | H2O + Lactose 6-phosphate <=> 6-Phospho-D-galactose + beta D-glucose | cytosol | 3.2.1.85 | SPAR109_RS08710 | -
GAL6PI: galactose-6-phosphate isomerase | 6-Phospho-D-galactose <=> D-Tagatose 6-phosphate | cytosol | 5.3.1.26 | SPAR109_RS08675 or SPAR109_RS08680 | -
LACZ: b-galactosidase | H2O + Lactose => D-Galactose + D-glucose | cytosol | 3.2.1.23 | SPAR109_RS06085 or SPAR109_RS03495 | -
GALK: Galactokinase | ATP + D-Galactose => ADP + D-galactopyranose 1-phosphate + H+ | cytosol | 2.7.1.6 | SPAR109_RS11955 | -
GALT: Galactose-1-Phosphate Uridylyltransferase | D-galactopyranose 1-phosphate + H+ + UTP <=> Diphosphate + UDP-D-galactose(2-) | cytosol | 2.7.7.10, 2.7.7.64 | SPAR109_RS11950 | -
UDPG4E: UDPglucose 4-Epimerase | UDPglucose <=> UDP-D-galactose(2-) | cytosol | 5.1.3.2 | SPAR109_RS12020 or SPAR109_RS10710 | -
UGLT: UDPglucose-Hexose-1-Phosphate Uridylyltransferase | D-galactopyranose 1-phosphate + UDPglucose <=> D-Glucose 1-phosphate + UDP-D-galactose(2-) | cytosol | 2.7.7.12 | - | -
GALU: UTP-Glucose-1-Phosphate Uridylyltransferase | D-Glucose 1-phosphate + H+ + UTP <=> Diphosphate + UDPglucose | cytosol | 2.7.7.9 | SPAR109_RS13140 | -
TGBPA: Tagatose-bisphosphate aldolase | D-Tagatose 1,6-biphosphate <=> Dihydroxyacetone phosphate + Glyceraldehyde 3-phosphate | cytosol | 4.1.2.40 | SPAR109_RS08690 | -

Genes: SPAR109_RS08710, SPAR109_RS08675, SPAR109_RS08680, SPAR109_RS11955, SPAR109_RS11950, SPAR109_RS13140, SPAR109_RS06085, SPAR109_RS03495, SPAR109_RS08690, SPAR109_RS12020, SPAR109_RS10710